Phenylalanine metabolism in Pseudoalteromonas translucida TAC125
Subsystem of Pseudoalteromonas haloplanktis TAC125 (ModelSEED/ProjectNotebooks), a genome-scale metabolic model of Pseudoalteromonas translucida TAC125. It holds 7 reactions and 11 genes.
The model file names no subsystems; reactions are grouped by the subsystem or pathway that their identifiers have in BiGG, VMH, KEGG or MetaCyc, so a group may be only a fragment of its pathway.

1. 4-hydroxy-2-oxopentanoate pyruvate-lyase, EC 4.1.3.39
   Pyruvate + Acetaldehyde ⇌ 4-Hydroxy-2-oxovalerate  (cytosol)
   Genes: peg_1335

2. 2-oxopent-4-enoate hydratase, EC 4.2.1.80
   Oxopent-4-enoate + H2O → 4-Hydroxy-2-oxovalerate  (cytosol)
   Genes: peg_2483

3. (S)-3-hydroxyacyl-CoA:NAD+ oxidoreductase, EC 1.1.1.157, 1.1.1.35
   NAD + (3S)-3-Hydroxyadipyl-CoA ⇌ H+ + NADH + 3-Oxoadipyl-CoA  (cytosol)
   Genes: peg_22 or peg_1046 or peg_383 or peg_1731

4. Succinyl-CoA:acetyl-CoA C-acyltransferase, EC 2.3.1.-, 2.3.1.16, 2.3.1.174
   Acetyl-CoA + Succinyl-CoA ⇌ 3-Oxoadipyl-CoA + CoA  (cytosol)
   Genes: peg_1730 or peg_1072

5. L-Phenylalanine,tetrahydrobiopterin:oxygen oxidoreductase, EC 1.14.16.1
   L-Phenylalanine + O2 + Tetrahydrobiopterin → Dihydrobiopterin + L-Tyrosine + H2O  (cytosol)
   Genes: peg_1227

6. L-Phenylalanine:2-oxoglutarate aminotransferase, EC 2.6.1.1, 2.6.1.5, 2.6.1.57
   2-Oxoglutarate + L-Phenylalanine ⇌ Phenylpyruvate + L-Glutamate  (cytosol)
   Genes: peg_3418

7. Phenylpyruvate:oxygen oxidoreductase (hydroxylating,decarboxylating), EC 1.13.11.27
   Phenylpyruvate + O2 → 2-Hydroxyphenylacetate + CO2  (cytosol)
   Genes: peg_1419

Genes: peg_1335, peg_2483, peg_1419, peg_22, peg_1046, peg_383, peg_1731, peg_1730, peg_1072, peg_1227, peg_3418